One subsystem of KBase model GCF_000022005.1, a genome-scale metabolic model of Caulobacter vibrioides NA1000: 12 reactions and 6 genes.
The model file names no subsystems; reactions are grouped by the subsystem or pathway that their identifiers have in BiGG, VMH, KEGG or MetaCyc, so a group may be only a fragment of its pathway.

1. dimethyallyl diphosphate:NADP+ oxidoreductase, EC 1.17.1.2
   NADPH + H+ + 1-Hydroxy-2-methyl-2-butenyl 4-diphosphate -> H2O + NADP + DMAPP  (cytosol)
   Genes: CCNA_03471

2. Dimethylallyl-diphosphate:isopentenyl-diphosphate, EC 2.5.1.1
   Isopentenyldiphosphate + DMAPP -> PPi + H+ + Geranyldiphosphate  (cytosol)
   Genes: CCNA_02150

3. Geranyl-diphosphate:isopentenyl-diphosphate geranyltrans-transferase, EC 2.5.1.10
   Isopentenyldiphosphate + Geranyldiphosphate -> PPi + H+ + Farnesyldiphosphate  (cytosol)
   Genes: CCNA_02150

4. Undecaprenyl diphosphate synthase, EC 2.5.1.31
   8 Isopentenyldiphosphate + Farnesyldiphosphate <-> 8 PPi + 8 H+ + Bactoprenyl diphosphate  (cytosol)
   Genes: CCNA_01996

5. (2E,6E)-farnesyl-diphosphate:isopentenyl-diphosphate farnesyltranstransferase (adding 3 isopentenyl units), EC 2.5.1.83
   3 Isopentenyldiphosphate + Farnesyldiphosphate -> 3 PPi + 3 H+ + all-trans-Hexaprenyl diphosphate  (cytosol)

6. 1-Deoxy-D-xylulose-5-phosphate isomeroreductase, EC 1.1.1.267
   NADP + 2-C-methyl-D-erythritol4-phosphate <-> NADPH + H+ + 1-deoxy-D-xylulose5-phosphate  (cytosol)
   Genes: CCNA_01994

7. 1-hydroxy-2-methyl-2-(E)-butenyl 4-diphosphate reductase (dmpp), EC 1.17.1.2
   NADH + H+ + 1-Hydroxy-2-methyl-2-butenyl 4-diphosphate -> H2O + NAD + DMAPP  (cytosol)
   Genes: CCNA_03471

8. isopentenyl-diphosphate:NAD+ oxidoreductase, EC 1.17.1.2
   NADH + H+ + 1-Hydroxy-2-methyl-2-butenyl 4-diphosphate -> H2O + NAD + Isopentenyldiphosphate  (cytosol)
   Genes: CCNA_03471

9. CTP: 2-C-Methyl-D-erythritol 4-phosphate cytidylyltransferase, EC 2.7.7.60
   CTP + 2-C-methyl-D-erythritol4-phosphate <-> PPi + 4--cytidine5-diphospho-2-C-methyl-D-erythritol  (cytosol)
   Genes: CCNA_01812

10. ATP:4-(Cytidine 5'-diphospho)-2-C-methyl-D-erythritol 2-phosphotransferase, EC 2.7.1.148
   ATP + 4--cytidine5-diphospho-2-C-methyl-D-erythritol <-> ADP + H+ + 2-phospho-4--cytidine5-diphospho-2-C-methyl-D-erythritol  (cytosol)
   Genes: CCNA_01397

11. 2-Phospho-4-(cytidine 5'-diphospho)-2-C-methyl-D-erythritol CMP-lyase (cyclizing), EC 4.6.1.12
   2-phospho-4--cytidine5-diphospho-2-C-methyl-D-erythritol <-> CMP + 2-C-methyl-D-erythritol2-4-cyclodiphosphate  (cytosol)
   Genes: CCNA_01812

12. isopentenyl-diphosphate:NAD(P)+ oxidoreductase, EC 1.17.1.2
   NADPH + H+ + 1-Hydroxy-2-methyl-2-butenyl 4-diphosphate -> H2O + NADP + Isopentenyldiphosphate  (cytosol)
   Genes: CCNA_03471

Genes: CCNA_03471, CCNA_01994, CCNA_01812, CCNA_01397, CCNA_02150, CCNA_01996

Subsystem: Terpenoid backbone biosynthesis